Pyruvate metabolism in Christensenella hongkongensis
Subsystem of Catabacter (bioasp/seed2lp), a genome-scale metabolic model of Christensenella hongkongensis. It holds 12 reactions and 20 genes.
The model file names no subsystems; reactions are grouped by the subsystem or pathway that their identifiers have in BiGG, VMH, KEGG or MetaCyc, so a group may be only a fragment of its pathway.

1. Acetate kinase (ACKr), EC 2.7.2.15
   Acetate + ATP <=> Acetyl phosphate + ADP  (cytosol)
   Genes: WP_046443178.1

2. Phosphotransacetylase (PTAr), EC 2.3.1.8
   Acetyl-CoA + Phosphate <=> Acetyl phosphate + Coenzyme A  (cytosol)
   Genes: WP_046443179.1

3. Lactate racemase (LacR), EC 5.1.2.1
   L-Lactate <=> D-Lactate  (cytosol)
   Genes: WP_046442346.1

4. D-lactate dehydrogenase (LDH_D), EC 1.1.1.28
   D-Lactate + Nicotinamide adenine dinucleotide <=> H+ + Nicotinamide adenine dinucleotide - reduced + Pyruvate  (cytosol)
   Genes: WP_046444088.1

5. Pyruvate formate lyase (PFL), EC 2.3.1.54
   Coenzyme A + Pyruvate => Acetyl-CoA + Formate  (cytosol)
   Genes: (WP_046442349.1 and WP_082103344.1) or (WP_046442379.1 and WP_082103525.1) or (WP_046442918.1 and WP_046444747.1) or (WP_046444075.1 and WP_046444746.1)

6. Acetaldehyde dehydrogenase (acetylating) (ACALD), EC 1.2.1.10
   Acetaldehyde + Coenzyme A + Nicotinamide adenine dinucleotide <=> Acetyl-CoA + H+ + Nicotinamide adenine dinucleotide - reduced  (cytosol)
   Genes: WP_046443725.1 or WP_082103566.1 or (WP_046442226.1 and WP_046442949.1)

7. Acetaldehyde dehydrogenase (ADHEr)
   Acetyl-CoA + 2 H+ + 2 Nicotinamide adenine dinucleotide - reduced => Coenzyme A + Ethanol + 2 Nicotinamide adenine dinucleotide  (cytosol)
   Genes: WP_082103566.1

8. Alcohol dehydrogenase (ethanol) (ALCD2x), EC 1.1.1.71
   Ethanol + Nicotinamide adenine dinucleotide <=> Acetaldehyde + H+ + Nicotinamide adenine dinucleotide - reduced  (cytosol)
   Genes: WP_046444958.1 or WP_052740538.1 or WP_082103566.1

9. Alcohol dehydrogenase  reverse rxn  acetaldehyde   ethanol (ALCD2ir), EC 1.1.1.71
   Acetaldehyde + H+ + Nicotinamide adenine dinucleotide - reduced => Ethanol + Nicotinamide adenine dinucleotide  (cytosol)
   Genes: WP_046444958.1 or WP_082103566.1

10. Succinyl-CoA:acetate CoA transferase (SUCOAACTr), EC 2.8.3.18
   Acetate + Succinyl-CoA <=> Acetyl-CoA + Succinate  (cytosol)
   Genes: WP_046444956.1

11. D-Lactaldehyde NAD+ oxidoreductase (glutathione-formylating) (LALDO)
   Reduced glutathione + D-Lactaldehyde + Nicotinamide adenine dinucleotide <=> H+ + (R)-S-Lactoylglutathione + Nicotinamide adenine dinucleotide - reduced  (cytosol)

12. Oxaloacetate decarboxylase (OAADC), EC 4.1.1.3
   H+ + Oxaloacetate => CO2 + Pyruvate  (cytosol)
   Genes: WP_046444378.1